One subsystem of ModelinRefCondition_cys_L_c (bgoli/cbmpy-dev), a genome-scale metabolic model of an organism or community that the file does not name: 11 reactions.
The model file names no subsystems; reactions are grouped by the subsystem or pathway that their identifiers have in BiGG, VMH, KEGG or MetaCyc, so a group may be only a fragment of its pathway.

1. iron (II) transport via ABC system (periplasm)
   ATP [cytosol] + H2O [cytosol] + Fe2+ [periplasm] -> ADP [cytosol] + H+ [cytosol] + Phosphate [cytosol] + Fe2+ [cytosol]

2. Cobalt (Co+2) ABC transporter (periplasm)
   ATP [cytosol] + H2O [cytosol] + Co2+ [cytosol] -> ADP [cytosol] + H+ [cytosol] + Phosphate [cytosol] + Co2+ [periplasm]

3. sulfate transport via ABC system (periplasm), EC 3.6.3.25
   ATP [cytosol] + H2O [cytosol] + Sulfate [periplasm] -> ADP [cytosol] + H+ [cytosol] + Phosphate [cytosol] + Sulfate [cytosol]

4. sodium transport out via proton antiport (cytoplasm to periplasm)
   H+ [periplasm] + Sodium [cytosol] <-> H+ [cytosol] + Sodium [periplasm]

5. phosphate transport via ABC system (uptake, periplasm), EC 3.6.3.27
   ATP [cytosol] + H2O [cytosol] + Phosphate [periplasm] -> ADP [cytosol] + H+ [cytosol] + 2 Phosphate [cytosol]

6. ammonia ireversible transport (periplasm)
   H+ [periplasm] + Ammonium [periplasm] -> H+ [cytosol] + Ammonium [cytosol]

7. calcium (Ca+2) transport out via proton antiport (periplasm)
   H+ [periplasm] + Calcium [cytosol] -> H+ [cytosol] + Calcium [periplasm]

8. magnesium (+2) transport in via P-type Atpase
   ATP [cytosol] + H2O [cytosol] + magnesium [periplasm] -> ADP [cytosol] + H+ [cytosol] + Phosphate [cytosol] + magnesium [cytosol]

9. molybdate transport via ABC system (periplasm), EC 3.6.3.29
   ATP [cytosol] + H2O [cytosol] + Molybdate [periplasm] -> ADP [cytosol] + H+ [cytosol] + Phosphate [cytosol] + Molybdate [cytosol]

10. Zinc (Zn+2) ABC transporter (periplasm), EC 3.6.3.5
   ATP [cytosol] + H2O [cytosol] + Zinc [cytosol] -> ADP [cytosol] + H+ [cytosol] + Phosphate [cytosol] + Zinc [periplasm]

11. zinc (Zn+2) transport via ABC system (periplasm), EC 3.6.3.5
   ATP [cytosol] + H2O [cytosol] + Zinc [periplasm] -> ADP [cytosol] + H+ [cytosol] + Phosphate [cytosol] + Zinc [cytosol]

Subsystem: Inorganic Ion Transport and Metabolism